AGORA2 Enterococcus faecalis B1623: Exchange/demand reaction
Organism: Enterococcus faecalis B1623
180 reactions and 126 genes.

1. Demand for ATP, Cytosolic
   ATP + H2O → ADP + H+ + phosphate  (cytosol)
   MetaNetX MNXR892

2. DNA replication
   → DNA replication  (cytosol)
   Genes: S9C_RS05420 and unknown gene and S9C_RS06510 and S9C_RS11285 and S9C_RS13670 and S9C_RS05555 and S9C_RS14115 and S9C_RS06530 and S9C_RS13755 and unknown gene and S9C_RS19220 and S9C_RS09755 and S9C_RS06525 and S9C_RS19130 and S9C_RS17835 and S9C_RS13750 and S9C_RS13810 and (S9C_RS08680 or S9C_RS21470 or S9C_RS08630 or S9C_RS06540 or S9C_RS20615 or S9C_RS20020) and (S9C_RS16570 or S9C_RS10495 or S9C_RS12490) and S9C_RS06505 and S9C_RS14275 and (S9C_RS09760 or S9C_RS20560) and S9C_RS14120

3. Protein biosynthesis
   → Protein biosynthesis  (cytosol)
   Genes: S9C_RS06545 and S9C_RS05545 and S9C_RS07280 and S9C_RS07325 and S9C_RS06025 and S9C_RS07295 and S9C_RS09775 and (S9C_RS05900 or S9C_RS18990 or S9C_RS09115 or S9C_RS19585) and S9C_RS11705 and S9C_RS17490 and S9C_RS09770 and S9C_RS10725 and S9C_RS18920 and S9C_RS07300 and S9C_RS11700 and S9C_RS07365 and S9C_RS07210 and S9C_RS07315 and S9C_RS06535 and S9C_RS07515 and (S9C_RS09105 or S9C_RS11305 or S9C_RS08885) and S9C_RS17955 and S9C_RS11975 and S9C_RS07275 and S9C_RS07540 and S9C_RS07290 and S9C_RS15780 and (S9C_RS17050 or S9C_RS18755) and S9C_RS10920 and S9C_RS05295 and S9C_RS12990 and S9C_RS10650 and S9C_RS19595 and S9C_RS09780 and S9C_RS06710 and S9C_RS07215 and S9C_RS07330 and S9C_RS17690 and S9C_RS05270 and S9C_RS14495 and S9C_RS07255 and S9C_RS15445 and S9C_RS07340 and S9C_RS07360 and S9C_RS07320 and (S9C_RS05895 or S9C_RS09100 or S9C_RS07310) and (S9C_RS06290 or S9C_RS06950) and S9C_RS06500 and S9C_RS05510 and S9C_RS07380 and S9C_RS07285 and (S9C_RS09320 or S9C_RS14705) and S9C_RS06700 and S9C_RS07250 and S9C_RS07260 and S9C_RS10655 and S9C_RS06020 and S9C_RS07370 and S9C_RS18930 and S9C_RS06555 and S9C_RS17650 and S9C_RS07265 and S9C_RS04300 and unknown gene and S9C_RS10125 and S9C_RS07305 and S9C_RS10910 and S9C_RS17820 and S9C_RS07240 and S9C_RS17615 and S9C_RS15785 and S9C_RS07270 and S9C_RS07245 and S9C_RS07335 and S9C_RS17645 and S9C_RS11080 and S9C_RS18925

4. RNA transcription
   → RNA transcription  (cytosol)
   Genes: S9C_RS12080 and S9C_RS06055 and S9C_RS07375 and S9C_RS13675 and S9C_RS13845 and S9C_RS06050 and S9C_RS05425 and unknown gene and S9C_RS12440 and S9C_RS12085 and S9C_RS06495 and S9C_RS15450 and unknown gene

Boundary reactions, cytosol, leaves the system: 2-(Hydroxymethyl)phenol; 4-Hydroxy-benzyl alcohol; 5-deoxyribose; 5-Methylthio-D-ribose; glycolaldehyde; Hydroquinone; Sodium; teichuronic acid (GlcA + GalNac, 45 repeating unit).

Boundary reactions, cytosol, both ways: 4,5-dihydroxy-2,3-pentanedione; Produced biomass; Peptidoglycan polymer (n-1 subunits).

Boundary reactions, extracellular space, both ways: 1,5-Diaminopentane; 2-Oxobutanoate; L-dopa; 4-Aminobenzoate; 4-Amino-5-hydroxymethyl-2-methylpyrimidine; 5-Fluorouracil; 5-Methyltetrahydrofolate; 7-Aminoclonazepam; Acetate; Acetaldehyde; N-acetyl-D-glucosamine; (R)-Acetoin; Adenine; Adenosine; Adenosylcobalamin; L-alanine; L-alanyl-L-aspartate; L-alanyl-L-glutamine; L-alanyl-L-glutamate; L-alanylglycine; L-alanyl-L-histidine; L-alanyl-L-leucine; L-alanyl-L-threonine; Allantoin; 7-Amino Nitrozepam; L-arabinose; Arbutin; L-arginine; Arsenobetaine; L-asparagine; L-aspartate; Biotin; calcium(2+); Cob(I)alamin; Cob(II)alamin; Cadmium; cellobiose; L-cysteinylglycine; Chloramphenicol; Choline; Choline sulfate; Citrate; Chloride; Carbon dioxide; Co2+; L-Carnitine; cytosine; crotonobetaine; Cu2+; L-cysteine; Clonazepam; Gemcitabine; 2,2-Difluorodeoxyuridine; Dopamine; 2-deoxy-D-ribose; Ethanolamine; Ethanol; 5-Fluorocytosine; Fe2+; Fe3+; Ferrichrome; Folate; Formate; D-Fructose; D-Galactose; galactitol; D-Glucosamine; gamma-butyrobetaine; D-glucose; D-gluconate; L-glutamine; L-glutamate; Glycine; Glycyl-L-asparagine; Glycyl-L-aspartate; glycine betaine; Glycerol; Gly-Cys; Glycyl-L-glutamine; Glycyl-L-glutamate; Glycylleucine; Glycyl-L-methionine; Glycylphenylalanine; Glycylproline; Glycyl-L-tyrosine; Guanine; proton; Water; Hydrogen sulfide; Hg2+; L-histidine; Hypoxanthine; L-isoleucine; potassium; Kestose (2 fru, 1 glc inulin-type fructo-oligosaccharide); Kestopentaose (4 fru, 1 glc inulin-type fructo-oligosaccharide); Kestotetraose (3 fru, 1 glc inulin-type fructo-oligosaccharide); L-lactate; Lactulose; Lactose; L-leucine; L-lysine; L-malate; Maltose; Maltohexaose; maltotriose; D-Mannose; D-Methionine; L-methionine; L-methionyl-L-alanine; L-methionine-R-sulfoxide; L-Methionine Sulfoxide; magnesium; Mn2+; D-Mannitol; Menaquinone 7; Menaquinone 8; Sodium; Nicotinate; Nitrosochloramphenicol; Ammonium; NMN; Nitrite; Nitrate; Nitrazepam, Benzalin, Neozepam; O2; Ornithine; Lead; L-phenylalanine; Protoheme; hydrogenphosphate; (R)-Pantothenate; Diphosphate; L-proline; Putrescine; Pyridoxamine; Pyridoxal; Pyridoxine; Pyruvate; Ubiquinone-8; R406; R788 (Fostamatinib); D-ribose; Riboflavin; Salicin; D-glucitol; L-serine; sulfate; Spermidine; Succinate.

Boundary reactions, extracellular space, both ways: Sucrose; 5,6,7,8-Tetrahydrofolate; Thiamin; L-threonine; trimethylamine; Trimethylamine N-oxide; Trehalose; L-tryptophan; Tyramine; L-tyrosine; uracil; Urea; L-valine; Xanthine; Zinc.

Genes: S9C_RS05420, S9C_RS06510, S9C_RS11285, S9C_RS13670, S9C_RS05555, S9C_RS14115, S9C_RS06530, S9C_RS13755, S9C_RS19220, S9C_RS09755, S9C_RS06525, S9C_RS19130, S9C_RS17835, S9C_RS13750, S9C_RS13810, S9C_RS08680, S9C_RS21470, S9C_RS08630, S9C_RS06540, S9C_RS20615, S9C_RS20020, S9C_RS16570, S9C_RS10495, S9C_RS12490, S9C_RS06505, S9C_RS14275, S9C_RS09760, S9C_RS20560, S9C_RS14120, S9C_RS06545, S9C_RS05545, S9C_RS07280, S9C_RS07325, S9C_RS06025, S9C_RS07295, S9C_RS09775, S9C_RS05900, S9C_RS18990, S9C_RS09115, S9C_RS19585, S9C_RS11705, S9C_RS17490, S9C_RS09770, S9C_RS10725, S9C_RS18920, S9C_RS07300, S9C_RS11700, S9C_RS07365, S9C_RS07210, S9C_RS07315, S9C_RS06535, S9C_RS07515, S9C_RS09105, S9C_RS11305, S9C_RS08885, S9C_RS17955, S9C_RS11975, S9C_RS07275, S9C_RS07540, S9C_RS07290, S9C_RS15780, S9C_RS17050, S9C_RS18755, S9C_RS10920, S9C_RS05295, S9C_RS12990, S9C_RS10650, S9C_RS19595, S9C_RS09780, S9C_RS06710, S9C_RS07215, S9C_RS07330, S9C_RS17690, S9C_RS05270, S9C_RS14495, S9C_RS07255, S9C_RS15445, S9C_RS07340, S9C_RS07360, S9C_RS07320, S9C_RS05895, S9C_RS09100, S9C_RS07310, S9C_RS06290, S9C_RS06950, S9C_RS06500, S9C_RS05510, S9C_RS07380, S9C_RS07285, S9C_RS09320, S9C_RS14705, S9C_RS06700, S9C_RS07250, S9C_RS07260, S9C_RS10655, S9C_RS06020, S9C_RS07370, S9C_RS18930, S9C_RS06555, S9C_RS17650, S9C_RS07265, S9C_RS04300, S9C_RS10125, S9C_RS07305, S9C_RS10910, S9C_RS17820, S9C_RS07240, S9C_RS17615, S9C_RS15785, S9C_RS07270, S9C_RS07245, S9C_RS07335, S9C_RS17645, S9C_RS11080, S9C_RS18925, S9C_RS12080, S9C_RS06055, S9C_RS07375, S9C_RS13675, S9C_RS13845, S9C_RS06050, S9C_RS05425, S9C_RS12440, S9C_RS12085, S9C_RS06495, S9C_RS15450